One subsystem of 1950381.0 (lanl/friendlyNets), a genome-scale metabolic model of Bacteroidales bacterium UBA1180: 3 reactions and 5 genes.
The model file names no subsystems; reactions are grouped by the subsystem or pathway that their identifiers have in BiGG, VMH, KEGG or MetaCyc, so a group may be only a fragment of its pathway.

1. Glutathione:hydrogen-peroxide oxidoreductase, EC 1.11.1.9
   2 GSH + H2O2 → Oxidized glutathione + 2 H2O  (cytosol)
   Genes: MDA3823054.1

2. glutathione gamma-glutamylaminopeptidase, EC 2.3.2.2, 3.4.19.13
   H2O + GSH ⇌ L-Glutamate + Cys-Gly  (cytosol)
   Genes: MDA3821278.1

3. L-cysteinylglycine dipeptidase, EC 3.4.11.1, 3.4.11.2, 3.4.11.23
   H2O + Cys-Gly ⇌ Glycine + L-Cysteine  (cytosol)
   Genes: MDA3822746.1 or MDA3822632.1 or MDA3822198.1 or MDA3822198.1

Genes: MDA3822746.1, MDA3822632.1, MDA3822198.1, MDA3823054.1, MDA3821278.1

Subsystem: Glutathione metabolism